Citric Acid Cycle in Escherichia coli str. K-12 substr. MG1655
Subsystem of Ecoli_core_model (mpgerstl/tEFMA), a genome-scale metabolic model of Escherichia coli str. K-12 substr. MG1655. It holds 8 reactions and 13 genes.

- Fumarate + H2O ⇌ L-Malate in the cytoplasm. fumarase (EC 4.2.1.2), encoded by fumA [b1612] or fumB [b4122] or fumC [b1611].
- L-Malate + Nicotinamide-adenine-dinucleotide ⇌ H + Nicotinamide-adenine-dinucleotide-reduced + Oxaloacetate in the cytoplasm. malate dehydrogenase (EC 1.1.1.299, 1.1.1.37), encoded by mdh [b3236].
- Acetyl-CoA + H2O + Oxaloacetate → Citrate + Coenzyme-A + H in the cytoplasm. citrate synthase (EC 2.3.3.1, 2.3.3.16, 2.3.3.3), encoded by gltA [b0720].
- Citrate ⇌ cis-Aconitate + H2O in the cytoplasm. aconitase (half-reaction A, Citrate hydro-lyase) (EC 4.2.1.3), encoded by acnB [b0118] or acnA [b1276].
- cis-Aconitate + H2O ⇌ Isocitrate in the cytoplasm. aconitase (half-reaction B, Isocitrate hydro-lyase) (EC 4.2.1.3), encoded by acnB [b0118] or acnA [b1276].
- Isocitrate + Nicotinamide-adenine-dinucleotide-phosphate ⇌ 2-Oxoglutarate + CO2 + Nicotinamide-adenine-dinucleotide-phosphate-reduced in the cytoplasm. isocitrate dehydrogenase (NADP) (EC 1.1.1.42), encoded by icd [b1136].
- 2-Oxoglutarate + Coenzyme-A + Nicotinamide-adenine-dinucleotide → CO2 + Nicotinamide-adenine-dinucleotide-reduced + Succinyl-CoA in the cytoplasm. 2-Oxoglutarate dehydrogenase (EC 1.2.1.52, 1.2.4.2, 1.8.1.4), encoded by lpd [b0116] and sucA [b0726] and sucB [b0727].
- ATP + Coenzyme-A + Succinate ⇌ ADP + Phosphate + Succinyl-CoA in the cytoplasm. succinyl-CoA synthetase (ADP-forming) (EC 6.2.1.5), encoded by sucC [b0728] and sucD [b0729].